Entner-Doudoroff pathway III (semi-phosphorylative) in Escherichia albertii
Subsystem of Escherichia_albertii_Metacyc (JunGeng/Microbiota-D3), a genome-scale metabolic model of Escherichia albertii. It holds 5 reactions and 6 genes.

1. 2-keto-3-deoxygluconate kinase;2-dehydro-3-deoxygluconokinase;2-keto-3-deoxy-gluconate kinase;2-dehydro-3-deoxy-D-gluconate kinase;2-dehydro-3-deoxygluconate kinase (DEOXYGLUCONOKIN-RXN), EC 2.7.1.178, 2.7.1.45
   2-dehydro-3-deoxy-D-gluconate + ATP => 2-dehydro-3-deoxy-D-gluconate 6-phosphate + ADP + H+  (system)
   Genes: WP_059215864.1

2. 2-dehydro-3-deoxy-D-gluconate-6-phosphate aldolase;2-keto-3-deoxygluconate 6-phosphate aldolase;2-dehydro-3-deoxy-phosphogluconate aldolase;2-dehydro-3-deoxy-D-gluconate-6-phosphate D-glyceraldehyde-3-phosphate-lyase (pyruvate-forming) (KDPGALDOL-RXN), EC 4.1.2.55, 4.1.2.14
   2-dehydro-3-deoxy-D-gluconate 6-phosphate => D-glyceraldehyde 3-phosphate + pyruvate  (system)
   Genes: kdgA

3. 2,3-bisphosphoglycerate-independent phosphoglycerate mutase;2,3-bisphosphoglycerate-dependent phosphoglycerate mutase;cofactor-independent phosphoglycerate mutase (3PGAREARR-RXN), EC 5.4.2.12
   2-phospho-D-glycerate <=> 3-phospho-D-glycerate  (system)
   Genes: WP_000116590.1

4. enolase;phosphoglycerate enolase;phosphopyruvate hydratase (2PGADEHYDRAT-RXN), EC 4.2.1.11
   2-phospho-D-glycerate <=> phosphoenolpyruvate + H2O  (system)
   Genes: WP_001609277.1

5. pyruvate kinase (PEPDEPHOS-RXN), EC 2.7.1.40
   ADP + phosphoenolpyruvate + H+ => ATP + pyruvate  (system)
   Genes: pyk or pykF